Path2Models BMID000000140959: Methane metabolism
Organism: Francisella philomiragia subsp. philomiragia (strain ATCC 25017)
22 reactions and 23 genes.
The model assigns no subsystems; reactions are grouped by the KEGG pathway of their KEGG reaction, so a group may be only a fragment of its pathway. Arrows are two-way because the pipeline did not curate directions.

reaction | equation | compartment | EC | gene rule | PMID
D-fructose-1,6-bisphosphate D-glyceraldehyde-3-phosphate-lyase (glycerone-phosphate-forming) | D-fructofuranose 1,6-bisphosphate(4-) ⇌ D-glyceraldehyde 3-phosphate + glycerone phosphate | intracellular | 4.1.2.13 | Fphi_1359 | -
D-Fructose-1,6-bisphosphate 1-phosphohydrolase | H2O + D-fructofuranose 1,6-bisphosphate(4-) ⇌ beta-D-fructofuranose 6-phosphate(2-) + phosphate | intracellular | 3.1.3.11 | Fphi_0527 | -
ATP:D-fructose-6-phosphate 1-phosphotransferase | H(+) + D-fructofuranose 1,6-bisphosphate(4-) + ADP ⇌ ATP + beta-D-fructofuranose 6-phosphate(2-) | intracellular | 2.7.1.11 | Fphi_0527 | -
(S)-malate:NAD+ oxidoreductase | H(+) + NADH(2-) + oxaloacetate ⇌ NAD(+) + (S)-malate | intracellular | 1.1.1.299, 1.1.1.37, 1.1.1.38 | Fphi_1620 | -
3-Phospho-D-glycerate:NAD+ 2-oxidoreductase | H(+) + NADH(2-) + 3-phospho-hydroxypyruvate ⇌ 3-phospho-D-glycerate + NAD(+) | intracellular | 1.1.1.95 | Fphi_1431 | -
2-Phospho-D-glycerate 2,3-phosphomutase | 3-phospho-D-glycerate ⇌ 2-phospho-D-glycerate | intracellular | 5.4.2.1, 5.4.2.4 | Fphi_0172 | -
2-phospho-D-glycerate hydro-lyase (phosphoenolpyruvate-forming) | H2O + phosphoenolpyruvate ⇌ 2-phospho-D-glycerate | intracellular | 4.2.1.11 | Fphi_0221 or Fphi_1902 | -
S-(hydroxymethyl)glutathione dehydrogenase | H(+) + NADH(2-) + S-formylglutathionate(1-) ⇌ S-(hydroxymethyl)glutathione(1-) + NAD(+) | intracellular | 1.-.-.-, 1.1.1.284 | Fphi_0427 | -
methanol:NAD+ oxidoreductase | H(+) + NADH(2-) + formaldehyde ⇌ methanol + NAD(+) | intracellular | 1.1.1.244 | Fphi_0203 or Fphi_1643 | -
Methanol:oxygen oxidereductase | hydrogen peroxide + formaldehyde ⇌ methanol + dioxygen | intracellular | 1.1.3.13 | Fphi_0203 or Fphi_1643 | -
methanol:ferricytochrome-c oxidoreductase | 2 H(+) + 2 ferrocytochrome c + formaldehyde ⇌ methanol + 2 ferricytochrome c | intracellular | 1.1.2.7 | Fphi_0203 or Fphi_1643 | -
3-Phosphoserine:2-oxoglutarate aminotransferase | 2-oxoglutarate + O-phospho-L-serine ⇌ 3-phospho-hydroxypyruvate + L-glutamate | intracellular | 2.6.1.52 | Fphi_1843 | -
O-phospho-L-serine phosphohydrolase | H2O + O-phospho-L-serine ⇌ L-serine + phosphate | intracellular | 3.1.3.2, 3.1.3.26, 3.1.3.3, 3.1.3.8 | Fphi_0135 | -
5,10-Methylenetetrahydrofolate:glycine hydroxymethyltransferase | (6R)-5,10-methylenetetrahydrofolate + H2O + glycine ⇌ L-serine + (6S)-5,6,7,8-tetrahydrofolate | intracellular | 2.1.2.1 | Fphi_1424 or Fphi_0340 | -
5,10-methylenetetrahydromethanopterin:glycine hydroxymethyltransferase | H2O + glycine + 5,10-methylenetetrahydromethanopterin(3-) ⇌ L-serine + 5,6,7,8-tetrahydromethanopterin(3-) | intracellular | 2.1.2.-, 2.1.2.1 | Fphi_1424 | -
L-Serine:glyoxylate aminotransferase | L-serine + glyoxylate ⇌ glycine + 3-hydroxypyruvate | intracellular | 2.6.1.45 | Fphi_1424 | -
acetyl-CoA:phosphate acetyltransferase | CoA + acetyl phosphate(2-) ⇌ acetyl-CoA(4-) + phosphate | intracellular | 2.3.1.8 | Fphi_0700 | -
Acetate:CoA ligase (AMP-forming) | diphosphate(3-) + AMP + acetyl-CoA(4-) ⇌ CoA + acetate + ATP | intracellular | 6.2.1.1 | Fphi_1878 | -
ATP:acetate phosphotransferase | acetyl phosphate(2-) + ADP ⇌ acetate + ATP | intracellular | 2.7.2.1, 2.7.2.15 | Fphi_0701 | -
pyruvate:ferredoxin 2-oxidoreductase (CoA-acetylating) | H(+) + CO(2) + reduced ferredoxin + acetyl-CoA(4-) ⇌ CoA + oxidized ferredoxin + pyruvate | intracellular | 1.2.7.-, 1.2.7.1 | Fphi_1185 or Fphi_1186 or Fphi_1187 | -
ATP:pyruvate,water phosphotransferase | H2O + pyruvate + ATP ⇌ 2 H(+) + AMP + phosphoenolpyruvate + phosphate | intracellular | 2.7.9.2 | Fphi_1358 | -
phosphate:oxaloacetate carboxy-lyase (adding phosphate;phosphoenolpyruvate-forming) | H(+) + oxaloacetate + phosphate ⇌ CO(2) + H2O + phosphoenolpyruvate | intracellular | 4.1.1.31 | Fphi_0613 or Fphi_0297 | -